A KEGG organism pathway
Organism: Brachyspira pilosicoli 95/1000 (Prokaryotes > Bacteria > Spirochaetota > Brachyspira)
Derived from the reference map by orthology, which does not show that the pathway is active here.

[Reactions]
L-Tyrosine <=> 3-(4-Hydroxyphenyl)pyruvate. L-Tyrosine + 2-Oxoglutarate <=> 3-(4-Hydroxyphenyl)pyruvate + L-Glutamate (R00734, EC 2.6.1.1, 2.6.1.9). Catalysed by aspartate aminotransferase: aspC (BP951000_0265); histidinol-phosphate aminotransferase: hisC (BP951000_0573).
Prephenate => 3-(4-Hydroxyphenyl)pyruvate. Prephenate + NAD+ <=> 3-(4-Hydroxyphenyl)pyruvate + CO2 + NADH + H+ (R01728, EC 1.3.1.12). Catalysed by prephenate dehydrogenase: tyrC (BP951000_1985).

This pathway is Novobiocin biosynthesis - Brachyspira pilosicoli 95/1000.
KEGG pathway bpo00401
Class: Metabolism > Biosynthesis of other secondary metabolites
